Nicotinate and nicotinamide metabolism in an organism or community that the file does not name
Subsystem of BPE_RA4 (Devlin-Moyer/macaw), a genome-scale metabolic model of an organism or community that the file does not name. It holds 21 reactions and 23 genes.

reaction | equation | compartment | EC | gene rule | PMID
R00103: NAD+ phosphohydrolase | H2O + NAD+ <=> AMP + Nicotinamide D-ribonucleotide | system | 3.6.1.9, 3.6.1.22 | BP3711 | -
R00137: ATP:nicotinamide-nucleotide adenylyltransferase | ATP + Nicotinamide D-ribonucleotide <=> NAD+ + Diphosphate | system | 2.7.7.1, 2.7.7.18 | BP2311 | -
R02322: nicotinamide-D-ribonucleotide amidohydrolase | H2O + Nicotinamide D-ribonucleotide => Ammonia + Nicotinate D-ribonucleotide | system | 3.5.1.42 | BP3489 or BP3437 | -
R01724: 5-phospho-alpha-D-ribose 1-diphosphate:nicotinate ligase (ADP, diphosphate-forming) | ADP + Orthophosphate + Diphosphate + Nicotinate D-ribonucleotide <=> H2O + ATP + H+ + 5-Phospho-alpha-D-ribose 1-diphosphate + Nicotinate | system | 6.3.4.21 | BP3583 | -
R03348: Nicotinate-nucleotide:pyrophosphate phosphoribosyltransferase (carboxylating) | CO2 + Diphosphate + Nicotinate D-ribonucleotide <=> 5-Phospho-alpha-D-ribose 1-diphosphate + Quinolinate | system | 2.4.2.19 | BP3725 | -
R01268: Nicotinamide amidohydrolase | H2O + Nicotinamide <=> Ammonia + Nicotinate | system | 3.5.1.19 | BP3506 | -
R09473: nicotinate:cytochrome 6-oxidoreductase (hydroxylating) | H2O + Nicotinate + 2 Ferricytochrome <=> 2 H+ + 2 Ferrocytochrome + 6-Hydroxynicotinate | system | 1.17.2.1 | BP1953 or BP2126 or BP0692 | -
R08764: 6-hydroxynicotinate,NADH:oxygen oxidoreductase (3-hydroxylating, decarboxylating) | NADH + Oxygen + H+ + 6-Hydroxynicotinate <=> H2O + NAD+ + CO2 + 2,5-Dihydroxypyridine | system | 1.14.13.114 | BP1954 | -
R09125: 2,5-dihydroxypyridine:oxygen 5,6-oxidoreductase | Oxygen + 2,5-Dihydroxypyridine <=> N-Formylmaleamic acid | system | 1.13.11.9 | BP0581 or BP1957 | -
R03004: Deamino-NAD+ nucleotidohydrolase | H2O + Deamino-NAD+ <=> AMP + Nicotinate D-ribonucleotide | system | 3.6.1.9, 3.6.1.22 | BP3711 | -
R03005: ATP:nicotinamide-nucleotide adenylyltransferase | ATP + Nicotinate D-ribonucleotide <=> Diphosphate + Deamino-NAD+ | system | 2.7.7.1, 2.7.7.18 | BP2311 | -
R00257: Deamido-NAD+:L-glutamine amido-ligase (AMP-forming) | H2O + ATP + L-Glutamine + Deamino-NAD+ <=> NAD+ + Diphosphate + AMP + L-Glutamate | system | 6.3.5.1 | BP2700 | -
R03346: nicotinate D-ribonucleotide phosphohydrolase | H2O + Nicotinate D-ribonucleotide => Orthophosphate + Nicotinate D-ribonucleoside | system | 3.1.3.5, 3.1.3.- | BP1719 | -
R02323: nicotinamide ribonucleotide phosphohydrolase | H2O + Nicotinamide D-ribonucleotide => Orthophosphate + Nicotinamide-beta-riboside | system | 3.1.3.5, 3.1.3.- | BP1719 | -
R00104: ATP:NAD+ 2'-phosphotransferase | ATP + NAD+ <=> NADP+ + ADP | system | 2.7.1.23 | BP2505 | -
R00112: NADPH:NAD+ oxidoreductase | NAD+ + NADPH <=> NADH + NADP+ | system | 1.6.1.1, 1.6.1.2, 1.6.1.3 | BP2897 | -
R01355: 2,3-dimethylmalate pyruvate-lyase | (2R,3S)-2,3-Dimethylmalate <=> Pyruvate + Propanoate | system | 4.1.3.32 | BP0718 | -
R03070: methylitaconate Delta2-Delta3-isomerase | Methylitaconate <=> 2,3-Dimethylmaleate | system | 5.3.3.6 | BP0922 | -
R03540: maleamate amidohydrolase | Ammonia + Maleic acid <=> H2O + Maleamate | system | 3.5.1.107 | BP0582 or BP1958 | -
R07407: L-aspartate:NADP+ oxidoreductase (deaminating) | NADP+ + L-Aspartate <=> NADPH + H+ + Iminoaspartate | system | 1.4.1.21 | BP1922 or BP0567 | -
R07410: L-aspartate:NAD+ oxidoreductase (deaminating) | NAD+ + L-Aspartate <=> NADH + H+ + Iminoaspartate | system | 1.4.1.21 | BP1922 or BP0567 | -

Genes: BP3711, BP2505, BP2897, BP2311, BP2700, BP3506, BP0718, BP3583, BP3489, BP3437, BP1719, BP0922, BP3725, BP0582, BP1958, BP1922, BP0567, BP1954, BP0581, BP1957, BP1953, BP2126, BP0692